Path2Models BMID000000141473: Chloroalkane and chloroalkene degradation
Organism: Shigella dysenteriae serotype 1 (strain Sd197)
2 reactions and 2 genes.
The model assigns no subsystems; reactions are grouped by the KEGG pathway of their KEGG reaction, so a group may be only a fragment of its pathway. Arrows are two-way because the pipeline did not curate directions.

1. trans-3-Chloro-2-propene-1-ol:NAD+ oxidoreductase, EC 1.1.1.1
   H(+) + NADH(2-) + trans-3-Chloroallyl aldehyde ⇌ 3-chloroprop-2-en-1-ol + NAD(+)  (intracellular)
   Genes: SDY_1295 or SDY_1608

2. cis-3-chloro-2-propene-1-ol:NAD+ oxidoreductase, EC 1.1.1.1
   H(+) + NADH(2-) + cis-3-Chloroallyl aldehyde ⇌ cis-3-chloroprop-2-en-1-ol + NAD(+)  (intracellular)
   Genes: SDY_1295 or SDY_1608

Genes: SDY_1295, SDY_1608